Drug metabolism in Escherichia coli MS 198 1
Subsystem of AGORA2 Escherichia coli MS 198 1, a genome-scale metabolic model of Escherichia coli MS 198 1, version 2.01. It holds 185 reactions and 4 genes.

- 1-hydroxy S-ibuprofen-glucuronide + H2O => 1-hydroxy S-ibuprofen + D-glucuronate + H+ in the cytosol. 1-hydroxy S-ibuprofen beta-glucuronidase, encoded by 749549.3.5263_56.peg.
- 1-OH-midazolam-glucuronide + H2O => 1-OH-midazolam + D-glucuronate in the cytosol. 1-OH-midazolam-glucuronide beta-glucuronidase, encoded by 749549.3.5263_56.peg.
- 2-hydroxy-atorvastatin-acyl-glucuronide + H2O => 2-hydroxy-atorvastatin-acid / ortho-hydroxy-atorvastatin acid + D-glucuronate + H+ in the cytosol. 2-hydroxy-atorvastatin-acyl-glucuronide beta-glucuronidase, encoded by 749549.3.5263_56.peg.
- 2-hydroxy-atorvastatin-lactone-glucuronide + H2O => 2-hydroxy-atorvastatin-lactone / ortho-hydroxy-atorvastatin lactone + D-glucuronate in the cytosol. 2-hydroxy-atorvastatin-lactone-glucuronide beta-glucuronidase, encoded by 749549.3.5263_56.peg.
- 2-hydroxy S-ibuprofen-glucuronide + H2O => 2-hydroxy-S-ibuprofen + D-glucuronate + H+ in the cytosol. 2-hydroxy-S-ibuprofen beta-glucuronidase, encoded by 749549.3.5263_56.peg.
- 2-Hydroxy Carbamazepine Glucuronide + H2O => 2-Hydroxycarbamazepine + D-glucuronate in the cytosol. 2-Hydroxy Carbamazepine Glucuronide beta-glucuronidase, encoded by 749549.3.5263_56.peg.
- 2-Hydroxymetronidazole Glucuronide + H2O => 2-Hydroxymetronidazole + D-glucuronate in the cytosol. 2-Hydroxymetronidazole Glucuronide beta-glucuronidase, encoded by 749549.3.5263_56.peg.
- 3-hydroxy S-ibuprofen-glucuronide + H2O => 3-hydroxy S-ibuprofen + D-glucuronate + H+ in the cytosol. 3-hydroxy S-ibuprofen beta-glucuronidase, encoded by 749549.3.5263_56.peg.
- 3-Hydroxy Carbamazepine Glucuronide + H2O => 3-Hydroxycarbamazepine + D-glucuronate in the cytosol. 3-Hydroxy Carbamazepine Glucuronide beta-glucuronidase, encoded by 749549.3.5263_56.peg.
- 3-Hydroxydesloratadine Glucuronide + H2O => 3-Hydroxydesloratadine + D-glucuronate in the cytosol. 3-Hydroxydesloratadine Glucuronide beta-glucuronidase, encoded by 749549.3.5263_56.peg.
- 3-Hydroxy N-Desethylamiodarone Glucuronide (3-Hydroxy_MDEA_Glc) (M15) + H2O => 3-Hydroxy N-Desethylamiodarone (3-Hydroxy_MDEA) (M8) + D-glucuronate in the cytosol. 3-Hydroxy N-Desethylamiodarone Glucuronide (3-Hydroxy_MDEA_Glc) (M15) beta-glucuronidase, encoded by 749549.3.5263_56.peg.
- 3-Hydroxymorphinan O-Glucuronide + H2O => 3-Hydroxymorphinan + D-glucuronate in the cytosol. 3-Hydroxymorphinan O-Glucuronide beta-glucuronidase, encoded by 749549.3.5263_56.peg.
- 4-Dehydroxytempol 1-O-Glucuronide + H2O => 4-Dehydroxytempol + D-glucuronate + H+ in the cytosol. 4-Dehydroxytempol 1-O-Glucuronide beta-glucuronidase, encoded by 749549.3.5263_56.peg.
- 4-OH-midazolam-glucuronide + H2O => 4-OH-midazolam + D-glucuronate in the cytosol. 4-OH-midazolam-glucuronide beta-glucuronidase, encoded by 749549.3.5263_56.peg.
- 4-Hydroxydiclofenac Glucuronide + H2O => 4-Hydroxydiclofenac + D-glucuronate + H+ in the cytosol. 4-Hydroxydiclofenac Glucuronide beta-glucuronidase, encoded by 749549.3.5263_56.peg.
- 4-Hydroxybenzyl Ketoprofen Glucuronide + H2O => 4-Hydroxybenzyl Ketoprofen + D-glucuronate + H+ in the cytosol. 4-Hydroxybenzyl Ketoprofen Glucuronide beta-glucuronidase, encoded by 749549.3.5263_56.peg.
- 4-Hydroxy Levamisole Glucuronide + H2O => 4-Hydroxy Levamisole (M1) + D-glucuronate in the cytosol. 4-Hydroxy Levamisole Glucuronide beta-glucuronidase, encoded by 749549.3.5263_56.peg.
- 4-Hydroxymethamphetamine Glucuronide + H2O => 4-Hydroxymethamphetamine + D-glucuronate + H+ in the cytosol. 4-Hydroxymethamphetamine Glucuronide beta-glucuronidase, encoded by 749549.3.5263_56.peg.
- 4-Hydroxypropranolol Glucuronide + H2O => 4-Hydroxypropanolol + D-glucuronate in the cytosol. 4-Hydroxypropranolol Glucuronide beta-glucuronidase, encoded by 749549.3.5263_56.peg.
- 4-Hydroxy Triazolam Glucuronide + H2O => 4-Hydroxytriazolam + D-glucuronate in the cytosol. 4-Hydroxy Triazolam Glucuronide beta-glucuronidase, encoded by 749549.3.5263_56.peg.
- 4-Hydroxyvoriconazole Glucuronide + H2O => 4-Hydroxyvoriconazole + D-glucuronate + H+ in the cytosol. 4-Hydroxyvoriconazole Glucuronide beta-glucuronidase, encoded by 749549.3.5263_56.peg.
- 5,6-Dihydro-5-fluorouracil + NADP+ <=> 5-Fluorouracil + H+ + NADPH in the cytosol. Dihydrouracil Dehydrogenase (NADP) (5,6-dihydro-fluorouracil), encoded by 749549.3.1887_36.peg.
- 5-hydroxy-fluvastatin-glucuronide + H2O => 5-hydroxy-fluvastatin + D-glucuronate in the cytosol. 5-hydroxy-fluvastatin-glucuronide beta-glucuronidase, encoded by 749549.3.5263_56.peg.
- 5-Hydroxy-Sulfapyridine-O-Glucuronide + H2O => 5-Hydroxy-Sulfapyridine + D-glucuronate + H+ in the cytosol. 5-Hydroxy-Sulfapyridine-O-Glucuronide beta-glucuronidase, encoded by 749549.3.5263_56.peg.
- 6-beta-OH-gliclazide-glucuronide + H2O => 6-beta-OH-gliclazide + D-glucuronate in the cytosol. 6-beta-OH-gliclazide-glucuronide beta-glucuronidase, encoded by 749549.3.5263_56.peg.
- 6-hydroxy-fluvastatin-glucuronide + H2O => 6-hydroxy-fluvastatin + D-glucuronate in the cytosol. 6-hydroxy-fluvastatin-glucuronide beta-glucuronidase, encoded by 749549.3.5263_56.peg.
- 7-beta-OH-gliclazide-glucuronide + H2O => 7-beta-OH-gliclazide + D-glucuronate in the cytosol. 7-beta-OH-gliclazide beta-glucuronidase, encoded by 749549.3.5263_56.peg.
- 7-hydroxy-Efavirenz Glucuronide + H2O => 7-hydroxy-Efavirenz + D-glucuronate + H+ in the cytosol. 7-hydroxy-Efavirenz Glucuronide beta-glucuronidase, encoded by 749549.3.5263_56.peg.
- 8,14-Dihydroxyefavirenz Glucuronide + H2O => 8,14-Dihydroxyefavirenz + D-glucuronate + H+ in the cytosol. 8 14-Dihydroxyefavirenz Glucuronide beta-glucuronidase, encoded by 749549.3.5263_56.peg.
- 8-hydroxy-Efavirenz Glucuronide + H2O => 8-hydroxy-Efavirenz + D-glucuronate + H+ in the cytosol. 8-hydroxy-Efavirenz Glucuronide beta-glucuronidase, encoded by 749549.3.5263_56.peg.
- 5-Aminosalicylic Acid (Mesalamine) + Acetyl-CoA => N-Acetyl-5-Aminosalicylic Acid + CoA in the cytosol. 5-aminosalicylic acid acetylation, encoded by 749549.3.5169_48.peg.
- Acetaminophen glucuronide + H2O => acetaminophen/ paracetamol + D-glucuronate in the cytosol. Acetaminophen glucuronide beta-glucuronidase, encoded by 749549.3.5263_56.peg.
- Acetaminophen Glucuronide + H2O => acetaminophen/ paracetamol + D-glucuronate in the cytosol. Acetaminophen Glucuronide beta-glucuronidase, encoded by 749549.3.5263_56.peg.
- Acetyl 4-Aminobenzoylglycine Glucuronide + H2O => Acetyl 4-Aminobenzoylglycine + D-glucuronate in the cytosol. Acetyl 4-Aminobenzoylglycine Glucuronide beta-glucuronidase, encoded by 749549.3.5263_56.peg.
- O2 [periplasm] + R788 (Fostamatinib) [periplasm] => CO2 [periplasm] + H+ [cytosol] + phosphate [cytosol] + R406 [periplasm]. Glycerone Phosphate Phosphohydrolase (Fostamatinib), periplasmatic, no gene assigned.
- 4-Hydroxyalprazolam Glucuronide + H2O => 4-Hydroxyalprazolam + D-glucuronate in the cytosol. 4-Hydroxyalprazolam Glucuronide beta-glucuronidase, encoded by 749549.3.5263_56.peg.
- Alpha-Hydroxyalprazolam Glucuronide + H2O => Alpha-Hydroxyalprazolam + D-glucuronate in the cytosol. Alpha-Hydroxyalprazolam Glucuronide beta-glucuronidase, encoded by 749549.3.5263_56.peg.
- Desmethylalfentanil Glucuronide (AM14 Glucuronide) + H2O => Desmethylalfentanil (AM14) + D-glucuronate + H+ in the cytosol. Desmethylalfentanil Glucuronide (AM14 Glucuronide) beta-glucuronidase, encoded by 749549.3.5263_56.peg.
- AM1c-glucuronide (cyclosporine) + H2O => AM1c (cyclosporine) + D-glucuronate in the cytosol. AM1c-glucuronide (cyclosporine) beta-glucuronidase, encoded by 749549.3.5263_56.peg.
- N-(4-Hydroxyphenyl)Propanamide Glucuronide (AM5 Glucuronide) + H2O => N-(4-Hydroxyphenyl)Propanamide (AM5) + D-glucuronate + H+ in the cytosol. N-(4-Hydroxyphenyl)Propanamide Glucuronide (AM5 Glucuronide) beta-glucuronidase, encoded by 749549.3.5263_56.peg.
- Desmethylnoralfentanil Glucuronide (AM6 Glucuronide) + H2O => Desmethylnoralfentanil (AM6) + D-glucuronate + H+ in the cytosol. Desmethylnoralfentanil Glucuronide (AM6 Glucuronide) beta-glucuronidase, encoded by 749549.3.5263_56.peg.
- Carboxylamiodarone Glucuronide (M19) + H2O => Carboxylamiodarone (M12) + D-glucuronate + H+ in the cytosol. Carboxylamiodarone Glucuronide (M19) beta-glucuronidase, encoded by 749549.3.5263_56.peg.
- Amiodarone Glucuronide (M16) + H2O => Amiodarone + D-glucuronate + H+ in the cytosol. Amiodarone Glucuronide (M16) beta-glucuronidase, encoded by 749549.3.5263_56.peg.
- Amantadine M6 Glucuronide + H2O => Oxidation Product Of M3 M6 + D-glucuronate in the cytosol. Amantadine M6 Glucuronide beta-glucuronidase, encoded by 749549.3.5263_56.peg.
- 4-Aminobenzoylglycine Glucuronide + H2O => 4-Aminobenzoylglycine + D-glucuronate in the cytosol. 4-Aminobenzoylglycine Glucuronide beta-glucuronidase, encoded by 749549.3.5263_56.peg.
- atorvastatin-acyl-glucuronide / G2 => atorvastatin-lactone + D-glucuronate in the cytosol. atorvastatin-acyl-glucuronide / G2 beta-glucuronidase, encoded by 749549.3.5263_56.peg.
- atorvastatin-ether-glucuronide -G1 + 2 H2O => atorvastatin-acid + 2 D-glucuronate in the cytosol. atorvastatin-ether-glucuronide -G1 beta-glucuronidase, encoded by 749549.3.5263_56.peg.
- atorvastatin-lactone-ether-glucuronide / G3 + H2O => atorvastatin-lactone + D-glucuronate in the cytosol. atorvastatin-lactone-ether-glucuronide / G3 beta-glucuronidase, encoded by 749549.3.5263_56.peg.
- Bis-(P-Hydroxy-Phenyl)-Pyridyl-2-Methane Glucuronide + H2O => (Bis-(P-Hydroxyphenyl)-Pyridyl-2-Methane + D-glucuronate + H+ in the cytosol. Bis-(P-Hydroxy-Phenyl)-Pyridyl-2-Methane Glucuronide beta-glucuronidase, encoded by 749549.3.5263_56.peg.
- BILR M10 + H2O => BILR 355 + D-glucuronate + H+ in the cytosol. BILR M10 beta-glucuronidase, encoded by 749549.3.5263_56.peg.
- BILR M12 + H2O => BILR M7 + D-glucuronate + H+ in the cytosol. BILR M12 beta-glucuronidase, encoded by 749549.3.5263_56.peg.
- BILR M15 + H2O => BILR M14 + D-glucuronate + H+ in the cytosol. BILR M15 beta-glucuronidase, encoded by 749549.3.5263_56.peg.
- BILR M16 + H2O => BILR 355 + D-glucuronate + H+ in the cytosol. BILR M16 beta-glucuronidase, encoded by 749549.3.5263_56.peg.
- Bosentan Glucuronide + H2O => Bosentan + D-glucuronate + H+ in the cytosol. Bosentan Glucuronide beta-glucuronidase, encoded by 749549.3.5263_56.peg.
- Benzoic Acid Glucuronide + H2O => benzoate + D-glucuronate + H+ in the cytosol. Benzoic Acid Glucuronide beta-glucuronidase, encoded by 749549.3.5263_56.peg.
- Chloramphenicol [periplasm] + H+ [cytosol] + NADPH [cytosol] <=> H2O [cytosol] + NADP+ [cytosol] + Nitrosochloramphenicol [periplasm]. Chloramphenicol Microbiota nitroreduction, periplasmatic, no gene assigned.
- S-carboxy ibuprofen glucuronide + H2O => S-carboxy ibuprofen + D-glucuronate + H+ in the cytosol. S-carboxy ibuprofen beta-glucuronidase, encoded by 749549.3.5263_56.peg.
- Carbamazepine Glucuronide + H2O => Carbamazepine + D-glucuronate in the cytosol. Carbamazepine Glucuronide beta-glucuronidase, encoded by 749549.3.5263_56.peg.
- 4 H+ [cytosol] + 0.5 O2 [cytosol] + Ubiquinol-8 [cytosol] => H2O [cytosol] + 4 H+ [periplasm] + Ubiquinone-8 [cytosol]. Cytochrome Cbb3 oxidase (Ubiquinol), periplasmatic, no gene assigned.
- CD6168 Glucuronide + H2O => CD6168 + D-glucuronate + 2 H+ in the cytosol. CD6168 Glucuronide beta-glucuronidase, encoded by 749549.3.5263_56.peg.
- Chloramphenicol 3-Glucuronide + H2O => Chloramphenicol + D-glucuronate in the cytosol. Chloramphenicol 3-Glucuronide beta-glucuronidase, encoded by 749549.3.5263_56.peg.
- Carboxycelecoxib Glucuronide + H2O => Carboxycelecoxib + D-glucuronate + H+ in the cytosol. Carboxycelecoxib Glucuronide beta-glucuronidase, encoded by 749549.3.5263_56.peg.
- Celecoxib Glucuronide + H2O => Celecoxib + D-glucuronate in the cytosol. Celecoxib Glucuronide beta-glucuronidase, encoded by 749549.3.5263_56.peg.
- Clopidogrel Acyl-Beta-D-Glucuronide + H2O => Clopidogrel Carboxylic Acid + D-glucuronate in the cytosol. Clopidogrel Acyl-Beta-D-Glucuronide beta-glucuronidase, encoded by 749549.3.5263_56.peg.
- cerivastatin-M1-glucuronide + H2O => cerivastatin-M1 + D-glucuronate in the cytosol. cerivastatin-M1-glucuronide beta-glucuronidase, encoded by 749549.3.5263_56.peg.
- cerivastatin-M23-glucuronide + H2O => cerivastatin-M23 + D-glucuronate in the cytosol. cerivastatin-M23-glucuronide beta-glucuronidase, encoded by 749549.3.5263_56.peg.
- Clonazepam [periplasm] + 3 H+ [cytosol] + 3 NADPH [cytosol] <=> 7-Aminoclonazepam [periplasm] + 2 H2O [cytosol] + 3 NADP+ [cytosol]. Clonazepam Microbiota nitroreduction, periplasmatic, no gene assigned.
- Deaminated Amiodarone Glucuronide (M14) + H2O => Deaminated Amiodarone (M5) + D-glucuronate in the cytosol. Deaminated Amiodarone Glucuronide (M14) beta-glucuronidase, encoded by 749549.3.5263_56.peg.
- Diclofenac Acyl Glucuronide + H2O => Diclofenac + D-glucuronate + H+ in the cytosol. Diclofenac Acyl Glucuronide beta-glucuronidase, encoded by 749549.3.5263_56.peg.
- Di-N-Desethylamiodarone Glucuronide Conjugate (DDEA_Glc) + H2O => Di-N-Desethylamiodarone (DDEA) + D-glucuronate in the cytosol. Di-N-Desethylamiodarone Glucuronide Conjugate (DDEA_Glc) beta-glucuronidase, encoded by 749549.3.5263_56.peg.
- Desmethylastemozole Glucuronide + H2O => Desmethylastemizole + D-glucuronate in the cytosol. Desmethylastemozole Glucuronide beta-glucuronidase, encoded by 749549.3.5263_56.peg.
- Digoxin 16-Glucuronide + H2O => Digoxin + D-glucuronate + H+ in the cytosol. Digoxin 16-Glucuronide beta-glucuronidase, encoded by 749549.3.5263_56.peg.
- Deleobuvir Glucuronide + H2O => Deleobuvir + D-glucuronate + 2 H+ in the cytosol. Deleobuvir Glucuronide beta-glucuronidase, encoded by 749549.3.5263_56.peg.
- Donepezil Metabolite M11 + H2O => 6-O-Desmethyldonepezil + D-glucuronate in the cytosol. Donepezil Metabolite M11 beta-glucuronidase, encoded by 749549.3.5263_56.peg.
- Donepezil Metabolite M12 + H2O => 5-O-Desmethyl Donepezil + D-glucuronate in the cytosol. Donepezil Metabolite M12 beta-glucuronidase, encoded by 749549.3.5263_56.peg.
- Donepezil Metabolite M13 + H2O => Donepezil Metabolite M9 + D-glucuronate in the cytosol. Donepezil Metabolite M13 beta-glucuronidase, encoded by 749549.3.5263_56.peg.
- Donepezil Metabolite M14 + H2O => Donepezil Metabolite M9 + D-glucuronate in the cytosol. Donepezil Metabolite M14 beta-glucuronidase, encoded by 749549.3.5263_56.peg.
- Etravarine Dihydroxylated Glucuronide + H2O => Etravarine Dihydroxylated (M4, M5, M6) + D-glucuronate + H+ in the cytosol. Etravarine Dihydroxylated Glucuronide beta-glucuronidase, encoded by 749549.3.5263_56.peg.
- Dihydroxyvoriconazole Glucuronide + H2O => Dihydroxyvoriconazole + D-glucuronate + H+ in the cytosol. Dihydroxyvoriconazole Glucuronide beta-glucuronidase, encoded by 749549.3.5263_56.peg.
- Dextrorphan O-Glucuronide + H2O => Dextrorphan + D-glucuronate + H+ in the cytosol. Dextrorphan O-Glucuronide beta-glucuronidase, encoded by 749549.3.5263_56.peg.
- Efavirenz Glucuronide + H2O => Efavirenz + D-glucuronate + H+ in the cytosol. Efavirenz Glucuronide beta-glucuronidase, encoded by 749549.3.5263_56.peg.
- Eltrombopag Glucuronide (M2) + H2O => Eltrombopag + D-glucuronate + H+ in the cytosol. Eltrombopag Glucuronide (M2) beta-glucuronidase, encoded by 749549.3.5263_56.peg.
- Eltrombopag M4 (Glucuronide Conjugate) + H2O => D-glucuronate + H+ + Sb_Y (Intermediate Of M4) in the cytosol. Eltrombopag M4 (Glucuronide Conjugate) beta-glucuronidase, encoded by 749549.3.5263_56.peg.
- 17beta-estradiol 3-glucosiduronic acid + H2O => Estradiol c + D-glucuronate + H+ in the cytosol. Estradiol-17-glucuronide beta-glucuronidase, encoded by 749549.3.5263_56.peg.
- 16-Glucuronide-estriol + H2O => Estriol c + D-glucuronate + H+ in the cytosol. Estriol-16-glucuronide beta-glucuronidase, encoded by 749549.3.5263_56.peg.
- estrone 3-glucosiduronic acid + H2O => Estrone cytosol + D-glucuronate + H+ in the cytosol. Estrone-3-glucuronide beta-glucuronidase, encoded by 749549.3.5263_56.peg.
- Ezetimibe Glucuronide + H2O => Ezetimibe + D-glucuronate in the cytosol. Ezetimibe Glucuronide beta-glucuronidase, encoded by 749549.3.5263_56.peg.
- 5-Fluorocytosine + H2O + H+ => 5-Fluorouracil + Ammonium in the cytosol. Cytosine Deaminase (5-Fluorocytosine), encoded by 749549.3.4186.peg.
- 5-Fluorocytosine + H2O + H+ => 5-Fluorouracil + Ammonium in the periplasm. Cytosine Deaminase (5-Fluorocytosine), periplasmatic, no gene assigned.
- fluvstatin-glucuronide + H2O => fluvastatin + D-glucuronate in the cytosol. fluvstatin-glucuronide beta-glucuronidase, encoded by 749549.3.5263_56.peg.
- des-isopropyl-dihydro-fluvastatin-tetranor-glucuronide + H2O => des-isopropyl-dihydro-fluvastatin-tetranor + D-glucuronate in the cytosol. des-isopropyl-dihydro-fluvastatin-tetranor-glucuronide beta-glucuronidase, encoded by 749549.3.5263_56.peg.
- Galantamine Glucuronide + H2O => D-glucuronate + Galantamine in the cytosol. Galantamine Glucuronide beta-glucuronidase, encoded by 749549.3.5263_56.peg.
- Gemfibrozil 1-O-Beta-Glucuronide + H2O => D-glucuronate + Gemfibrozil + H+ in the cytosol. Gemfibrozil 1-O-Beta-Glucuronide beta-glucuronidase, encoded by 749549.3.5263_56.peg.
- M3 Glucuronide + H2O => D-glucuronate + Gemfibrozil M3 (Benzoic Acid Metabolite) + H+ in the cytosol. M3 Glucuronide beta-glucuronidase, encoded by 749549.3.5263_56.peg.
- M2 Glucuronide + H2O => D-glucuronate + Gemfibrozil M2 (Benzyl Alcohol Metabolite) + H+ in the cytosol. M2 Glucuronide beta-glucuronidase, encoded by 749549.3.5263_56.peg.
- M1 Glucuronide + H2O => D-glucuronate + Gemfibrozil M1 (4-Ring Hydroxylated Metabolite) + H+ in the cytosol. M1 Glucuronide beta-glucuronidase, encoded by 749549.3.5263_56.peg.
- glucuronide-thiomethyl-acetaminophen conjugate + H2O => D-glucuronate + thiomethyl-conjugate-acetaminophen in the cytosol. glucuronide-thiomethyl-acetaminophen conjugate beta-glucuronidase, encoded by 749549.3.5263_56.peg.
- ATP [cytosol] + H2O [cytosol] + potassium [periplasm] => ADP [cytosol] + H+ [periplasm] + potassium [cytosol] + phosphate [cytosol]. H+/K+ Gastric/Non-Gastric P-ATPase And ABC ATPase, periplasmatic (EC 3.6.3.10, 3.6.3.12), no gene assigned.
- H2O + Hesperetin 3,7-Diglucuronide => D-glucuronate + Hesperetin 7-O-Glucuronide (Aglycone Of Hesperidin) in the cytosol. Hesperetin 3 7-Diglucuronide beta-glucuronidase, encoded by 749549.3.5263_56.peg.
- H2O + Hesperetin 7-O-Glucuronide (Aglycone Of Hesperidin) => D-glucuronate + Hesperetin in the cytosol. Hesperetin 7-O-Glucuronide (Aglycone Of Hesperidin) beta-glucuronidase, encoded by 749549.3.5263_56.peg.
- H2O + Hesperetin 3,7-Diglucuronide => D-glucuronate + Hesperetin 3-O-Glucuronide (Aglycone Of Hesperidin) in the cytosol. Hesperetin 3 7-Diglucuronide beta-glucuronidase, encoded by 749549.3.5263_56.peg.
- H2O + Hesperetin 3-O-Glucuronide (Aglycone Of Hesperidin) => D-glucuronate + Hesperetin in the cytosol. Hesperetin 3-O-Glucuronide (Aglycone Of Hesperidin) beta-glucuronidase, encoded by 749549.3.5263_56.peg.
- H2O + Hesperetin 3-O-Glucuronide 7-Sulfate => D-glucuronate + H+ + Hesperetin 7-O-Sulfate in the cytosol. Hesperetin 3-O-Glucuronide 7-Sulfate beta-glucuronidase, encoded by 749549.3.5263_56.peg.
- H2O + Hesperetin 7-O-Glucuronide 3-Sulfate => D-glucuronate + H+ + Hesperetin 3-O-Sulfate in the cytosol. Hesperetin 7-O-Glucuronide 3-Sulfate beta-glucuronidase, encoded by 749549.3.5263_56.peg.
- H2O + ibuprofen acyl glucuronide => D-glucuronate + H+ + ibuprofen-S in the cytosol. ibuprofen acyl glucuronide beta-glucuronidase, encoded by 749549.3.5263_56.peg.
- H2O + Indomethacin Glucuronide => D-glucuronate + H+ + Indomethacin in the cytosol. Indomethacin Glucuronide beta-glucuronidase, encoded by 749549.3.5263_56.peg.
- H2O + Indanyl Glucuronide M1 => D-glucuronate + H+ + Indinavir in the cytosol. Indanyl Glucuronide M1 beta-glucuronidase, encoded by 749549.3.5263_56.peg.
- Acetyl-CoA + Isoniazid <=> N-Acetylisoniazid + CoA in the cytosol. 5-aminosalicylic acid acetylation, encoded by 749549.3.5169_48.peg.
- H2O + Isosorbide 5-Mononitrate 2-Beta-D-Glucuronide => D-glucuronate + Isosorbide 5-Mononitrate in the cytosol. Isosorbide 5-Mononitrate 2-Beta-D-Glucuronide beta-glucuronidase, encoded by 749549.3.5263_56.peg.
- H2O + Ketoprofen Glucuronide => D-glucuronate + H+ + Ketoprofen (2-(3-Benzoylphenyl)Propionic Acid) in the cytosol. Ketoprofen Glucuronide beta-glucuronidase, encoded by 749549.3.5263_56.peg.
- H2O + Losartan-N1-glucuronide => D-glucuronate + H+ + Losartan in the cytosol. Losartan-N1-glucuronide beta-glucuronidase, encoded by 749549.3.5263_56.peg.
- H2O + Losartan-M4 (glucuronide derivative) => D-glucuronate + H+ + Losartan-E3174/ losartan-M6 in the cytosol. Losartan-M4 (glucuronide derivative) beta-glucuronidase, encoded by 749549.3.5263_56.peg.
- H2O + Losartan-N2-glucuronide / Losartan-M7 => D-glucuronate + H+ + Losartan in the cytosol. Losartan-N2-glucuronide / Losartan-M7 beta-glucuronidase, encoded by 749549.3.5263_56.peg.
- H2O + Midazolam-Glucuronide => D-glucuronate + H+ + Midazolam in the cytosol. Midazolam-glucuronide beta-glucuronidase, encoded by 749549.3.5263_56.peg.
- H2O + Midazolam Glucuronide => D-glucuronate + Midazolam in the cytosol. Midazolam Glucuronide beta-glucuronidase, encoded by 749549.3.5263_56.peg.
- H2O + Misonidazole Glucuronide => D-glucuronate + Misonidazole in the cytosol. Misonidazole Glucuronide beta-glucuronidase, encoded by 749549.3.5263_56.peg.
- H2O + Morphine 3-Glucuronide => D-glucuronate + H+ + Morphine in the cytosol. Morphine 3-Glucuronide beta-glucuronidase, encoded by 749549.3.5263_56.peg.
- H2O + Morphine 6-Glucuronide => D-glucuronate + H+ + Morphine in the cytosol. Morphine 6-Glucuronide beta-glucuronidase, encoded by 749549.3.5263_56.peg.
- H2O + Metronidazole Beta-D-Glucuronide => D-glucuronate + Metronidazole in the cytosol. Metronidazole Beta-D-Glucuronide beta-glucuronidase, encoded by 749549.3.5263_56.peg.
- H2O + Nisoldipine (M5) Glucuronide => D-glucuronate + H+ + Nisoldipine (M5) in the cytosol. Nisoldipine (M5) Glucuronide beta-glucuronidase, encoded by 749549.3.5263_56.peg.
- H2O + H+ + Norverapamil Glucuronide => D-glucuronate + Norverapamil in the cytosol. Norverapamil Glucuronide beta-glucuronidase, encoded by 749549.3.5263_56.peg.
- Norverapamil [cytosol] => Norverapamil [periplasm]. beta-glucuronidase reaction product export Norverapamil, periplasmatic, no gene assigned.
- 3 H+ [periplasm] + 3 NADPH [cytosol] + Nitrazepam, Benzalin, Neozepam [periplasm] <=> 7-Amino Nitrozepam [periplasm] + 2 H2O [periplasm] + 3 NADP+ [cytosol]. Nitrazepam Microbiota nitroreduction, periplasmatic, no gene assigned.
- N-Hydroxylated Phenacetin Glucuronide + H2O => N-Hydroxylated Phenacetin + D-glucuronate in the cytosol. N-Hydroxylated Phenacetin Glucuronide beta-glucuronidase, encoded by 749549.3.5263_56.peg.
- H2O + O-Desmethylepigalantamine Glucuronide => D-glucuronate + O-Desmethylepigalantamine in the cytosol. O-Desmethylepigalantamine Glucuronide beta-glucuronidase, encoded by 749549.3.5263_56.peg.
- H2O + O-Desmethylgalantamine Glucuronide => D-glucuronate + O-Desmethylgalantamine in the cytosol. O-Desmethylgalantamine Glucuronide beta-glucuronidase, encoded by 749549.3.5263_56.peg.
- H2O + Etravarine Monohydroxylated Glucuronide (M7) => D-glucuronate + H+ + Etravarine Monohydroxylated (M1, M2, M3) in the cytosol. Etravarine Monohydroxylated Glucuronide (M7) beta-glucuronidase, encoded by 749549.3.5263_56.peg.
- H2O + Phenobarbital O-Glucuronide => D-glucuronate + P-Hydroxyphenobarbital in the cytosol. Phenobarbital O-Glucuronide beta-glucuronidase, encoded by 749549.3.5263_56.peg.
- H2O + 3-(3-Hydroxyphenyl)Propionate Glucuronide => D-glucuronate + p-hydroxyphenylpropionic acid in the cytosol. 3-(3-Hydroxyphenyl)Propionate Glucuronide beta-glucuronidase, encoded by 749549.3.5263_56.peg.
- H2O + Phenacetin Glucuronide => N-Hydroxylated Phenacetin + D-glucuronate in the cytosol. Phenacetin Glucuronide beta-glucuronidase, encoded by 749549.3.5263_56.peg.
- H2O + Probenecid Acyl Beta-D-Glucuronide => D-glucuronate + H+ + Probenecid in the cytosol. Probenecid Acyl Beta-D-Glucuronide beta-glucuronidase, encoded by 749549.3.5263_56.peg.
- H2O + Prontosil Glucuronide => D-glucuronate + Prontosil in the cytosol. Prontosil Glucuronide beta-glucuronidase, encoded by 749549.3.5263_56.peg.
- H2O + Propranolol Glucuronide => D-glucuronate + Propranolol in the cytosol. Propranolol Glucuronide beta-glucuronidase, encoded by 749549.3.5263_56.peg.
- H2O + Paroxetine Mii Glucuronide => D-glucuronate + H+ + Paroxetine Mii in the cytosol. Paroxetine Mii Glucuronide beta-glucuronidase, encoded by 749549.3.5263_56.peg.
- H2O + Paroxetine Mi Glucuronide => D-glucuronate + H+ + Paroxetine Mi in the cytosol. Paroxetine Mi Glucuronide beta-glucuronidase, encoded by 749549.3.5263_56.peg.
- 2 H2O + pitavastatin-glucuronide => 2 D-glucuronate + 2 H+ + pitavastatin in the cytosol. pitavastatin-glucuronide beta-glucuronidase, encoded by 749549.3.5263_56.peg.
- H2O + pravastatin glucuronide => D-glucuronate + pravastatin in the cytosol. pravastatin glucuronide beta-glucuronidase, encoded by 749549.3.5263_56.peg.
- H2O + Lactam N-Glucuronide Of R406 => D-glucuronate + H+ + R406 in the cytosol. Lactam N-Glucuronide Of R406 beta-glucuronidase, encoded by 749549.3.5263_56.peg.
- H2O + Glucuronide R529 => D-glucuronate + H+ + R529 in the cytosol. Glucuronide R529 beta-glucuronidase, encoded by 749549.3.5263_56.peg.
- H2O + regorafenib-N-ß-glucuronide => D-glucuronate + H+ + Regorafenib in the cytosol. Regorafenib-glucuronide beta-glucuronidase, encoded by 749549.3.5263_56.peg.
- H2O + Repaglinide Acyl-Beta-D-Glucuronide => D-glucuronate + H+ + Repaglinide in the cytosol. Repaglinide Acyl-Beta-D-Glucuronide beta-glucuronidase, encoded by 749549.3.5263_56.peg.
- H2O + SKF 104557 Carbamyl Glucuronide => CO2 + D-glucuronate + H+ + SKF 104557 (N-Despropyl Ropinirole) in the cytosol. SKF 104557 Carbamyl Glucuronide beta-glucuronidase, encoded by 749549.3.5263_56.peg.
- H2O + SKF 96990 Glucuronide => D-glucuronate + SKF 96990 in the cytosol. SKF 96990 Glucuronide beta-glucuronidase, encoded by 749549.3.5263_56.peg.
- H2O + SKF 89124 Glucuronide => D-glucuronate + Hydroxy Ropinirole in the cytosol. SKF 89124 Glucuronide beta-glucuronidase, encoded by 749549.3.5263_56.peg.
- 2 H2O + rosuvastatin-glucuronide => 2 D-glucuronate + 2 H+ + rosuvastatin in the cytosol. rosuvastatin-glucuronide beta-glucuronidase, encoded by 749549.3.5263_56.peg.
- R-6-Hydroxywarfarin Glucuronate + H2O => R-6-Hydroxywarfarin + D-glucuronate + 2 H+ in the cytosol. R-6-Hydroxywarfarin Glucuronate beta-glucuronidase, encoded by 749549.3.5263_56.peg.
- R-7-Hydroxy Warfarin Glucuronate + H2O => R-7-Hydroxywarfarin + D-glucuronate + 2 H+ in the cytosol. R-7-Hydroxy Warfarin Glucuronate beta-glucuronidase, encoded by 749549.3.5263_56.peg.
- R-8-Hydroxywarfarin Glucuronate + H2O => R-8-Hydroxywarfarin + D-glucuronate + 2 H+ in the cytosol. R-8-Hydroxywarfarin Glucuronate beta-glucuronidase, encoded by 749549.3.5263_56.peg.
- H2O + SCH 488128 => Ezetimibe + D-glucuronate in the cytosol. SCH 488128 beta-glucuronidase, encoded by 749549.3.5263_56.peg.
- H2O + SCH 57871 Glucuronide => D-glucuronate + SCH 57871 in the cytosol. SCH 57871 Glucuronide beta-glucuronidase, encoded by 749549.3.5263_56.peg.
- 2-Demethylmenaquinol 8 [cytosol] + selenate [periplasm] => 2-Demethylmenaquinone 8 [cytosol] + H2O [periplasm] + selenite [periplasm]. Selenate reductase (2-demethylmenaquinone), periplasmatic, no gene assigned.
- Menaquinol 8 [cytosol] + selenate [periplasm] => H2O [periplasm] + Menaquinone 8 [cytosol] + selenite [periplasm]. Selenate reductase (Menaquinol), periplasmatic, no gene assigned.
- H2O + Nw 1689 Acyl Glucuronide => D-glucuronate + H+ + Nw 1689 (N-Dealkylated Safinamide) in the cytosol. Nw 1689 Acyl Glucuronide beta-glucuronidase, encoded by 749549.3.5263_56.peg.
- H2O + Sulfathiazole Glucuronide => D-glucuronate + Sulfathiazole in the cytosol. Sulfathiazole Glucuronide beta-glucuronidase, encoded by 749549.3.5263_56.peg.
- H2O + simvastatin-acyl-glucuronide => D-glucuronate + H+ + simvastatin dihydroxy acid form in the cytosol. simvastatin-acyl-glucuronide beta-glucuronidase, encoded by 749549.3.5263_56.peg.
- H2O + 2-Sulfamoylacetylphenol Glucuronide => D-glucuronate + H+ + 2-Sulfamoylacetylphenol in the cytosol. 2-Sulfamoylacetylphenol Glucuronide beta-glucuronidase, encoded by 749549.3.5263_56.peg.
- H2O + SN38 glucuronide => D-glucuronate + H+ + SN-38 in the cytosol. SN38 glucuronide beta-glucuronidase, encoded by 749549.3.5263_56.peg.
- H2O + Sulfinpyrazone Glucuronide => D-glucuronate + Sulfinpyrazone in the cytosol. Sulfinpyrazone Glucuronide beta-glucuronidase, encoded by 749549.3.5263_56.peg.
- H2O + Sulfinpyrazone Sulfone Glucuronide => D-glucuronate + Sulfinpyrazone Sulfone in the cytosol. Sulfinpyrazone Sulfone Glucuronide beta-glucuronidase, encoded by 749549.3.5263_56.peg.
- H2O + Sitagliptin M3 (Ether Glucuronide Conjugate Of A Hydroxylated Derivative) => D-glucuronate + Sitagliptin in the cytosol. Sitagliptin M3 (Ether Glucuronide Conjugate Of A Hydroxylated Derivative) beta-glucuronidase, encoded by 749549.3.5263_56.peg.
- H2O + H+ + Sitagliptin M4 (N-Carbomyl Glucuronide Conjugate) => CO2 + D-glucuronate + Sitagliptin in the cytosol. Sitagliptin M4 (N-Carbomyl Glucuronide Conjugate) beta-glucuronidase, encoded by 749549.3.5263_56.peg.
- S-4-Hydroxywarfarin Glucuronate + H2O => S-4-Hydroxywarfarin + D-glucuronate + 2 H+ in the cytosol. S-4-Hydroxywarfarin Glucuronate beta-glucuronidase, encoded by 749549.3.5263_56.peg.
- S-6-Hydroxywarfarin Glucuronate + H2O => S-6-Hydroxywarfarin + D-glucuronate + 2 H+ in the cytosol. S-6-Hydroxywarfarin Glucuronate beta-glucuronidase, encoded by 749549.3.5263_56.peg.
- H2O + N-(2-Methyl-3-Chlorophenyl)-Anthranilic Acid => D-glucuronate + H+ + Tolfenamic Acid in the cytosol. N-(2-Methyl-3-Chlorophenyl)-Anthranilic Acid beta-glucuronidase, encoded by 749549.3.5263_56.peg.
- H2O + Troglitazone Glucuronide => D-glucuronate + Troglitazone in the cytosol. Troglitazone Glucuronide beta-glucuronidase, encoded by 749549.3.5263_56.peg.
- 2 H+ [periplasm] + NADH [cytosol] + NADP+ [cytosol] => 2 H+ [cytosol] + NAD+ [cytosol] + NADPH [cytosol]. NAD(P) transhydrogenase, periplasmatic (EC 1.6.1.1), no gene assigned.
- H2O + N-(2-Hydroxymethyl-3-Chlorophenyl)-Anthranilic Acid => D-glucuronate + H+ + Tolfenamic Acid 2 in the cytosol. N-(2-Hydroxymethyl-3-Chlorophenyl)-Anthranilic Acid beta-glucuronidase, encoded by 749549.3.5263_56.peg.
- H2O + N-(2-Hydroxymethyl-3-Chloro-4-Hydroxyphenyl)-Anthranilic Acid => D-glucuronate + H+ + Tolfenamic Acid 2A in the cytosol. N-(2-Hydroxymethyl-3-Chloro-4-Hydroxyphenyl)-Anthranilic Acid beta-glucuronidase, encoded by 749549.3.5263_56.peg.
- H2O + N-(2-Formyl-3-Chlorophenyl) Anthranilic Acid => D-glucuronate + H+ + Tolfenamic Acid 3 in the cytosol. N-(2-Formyl-3-Chlorophenyl) Anthranilic Acid beta-glucuronidase, encoded by 749549.3.5263_56.peg.
- H2O + Tolfenamic Acid M4A => D-glucuronate + H+ + Tolfenamic Acid 1A in the cytosol. Tolfenamic Acid M4A beta-glucuronidase, encoded by 749549.3.5263_56.peg.
- H2O + N-(2-Methyl-3- Chloro-4-Hydroxyphenyl)-Anthranilic Acid => D-glucuronate + H+ + Tolfenamic Acid 1A in the cytosol. N-(2-Methyl-3- Chloro-4-Hydroxyphenyl)-Anthranilic Acid beta-glucuronidase, encoded by 749549.3.5263_56.peg.
- H2O + Tolfenamic Acid M5A => D-glucuronate + Tolfenamic Acid 1B in the cytosol. Tolfenamic Acid M5A beta-glucuronidase, encoded by 749549.3.5263_56.peg.
- H2O + Tolfenamic Acid M5B => D-glucuronate + N-(2-Methyl-3-Chloro-5-Hydroxyphenyl)-Anthranilic Acid in the cytosol. Tolfenamic Acid M5B beta-glucuronidase, encoded by 749549.3.5263_56.peg.
- H2O + N-(2-Methyl-3-Chloro-5-Hydroxyphenyl)-Anthranilic Acid => D-glucuronate + H+ + Tolfenamic Acid 1B in the cytosol. N-(2-Methyl-3-Chloro-5-Hydroxyphenyl)-Anthranilic Acid beta-glucuronidase, encoded by 749549.3.5263_56.peg.
- H2O + N-(2-Carboxy-3-Chlorophenyl)-Anthranilic Acid => D-glucuronate + H+ + Tolfenamic Acid 4 in the cytosol. N-(2-Carboxy-3-Chlorophenyl)-Anthranilic Acid beta-glucuronidase, encoded by 749549.3.5263_56.peg.
- H2O + N-(2-Methyl-3-Chloro-4-Metoxyphenyl)-Anthranilic Acid => D-glucuronate + H+ + Tolfenamic Acid 1X in the cytosol. N-(2-Methyl-3-Chloro-4-Metoxyphenyl)-Anthranilic Acid beta-glucuronidase, encoded by 749549.3.5263_56.peg.
- H2O + Telmisartan Glucuronide => D-glucuronate + H+ + Telmisartan in the cytosol. Telmisartan Glucuronide beta-glucuronidase, encoded by 749549.3.5263_56.peg.
- H2O + Tolcapone N-Acetyl Amino Glucuronide => D-glucuronate + Tolcapone N-Acetyl Amino Metabolite in the cytosol. Tolcapone N-Acetyl Amino Glucuronide beta-glucuronidase, encoded by 749549.3.5263_56.peg.
- H2O + Tolcapone Amine Glucuronide => D-glucuronate + Tolcapone Amine Derivative in the cytosol. Tolcapone Amine Glucuronide beta-glucuronidase, encoded by 749549.3.5263_56.peg.
- H2O + Tolcapone 3-Beta-D-Glucuronide => D-glucuronate + Tolcapone in the cytosol. Tolcapone 3-Beta-D-Glucuronide beta-glucuronidase, encoded by 749549.3.5263_56.peg.
- H2O + Tempol 1-O-Glucuronide And 4-O-Glucoside => D-glucuronate + H+ + Tempol 4-O-Glucoside in the cytosol. Tempol 1-O-Glucuronide And 4-O-Glucoside beta-glucuronidase, encoded by 749549.3.5263_56.peg.
- H2O + Tempol 4-O-Glucuronide => D-glucuronate + H+ + Tempol Hydroxylamine in the cytosol. Tempol 4-O-Glucuronide beta-glucuronidase, encoded by 749549.3.5263_56.peg.
- H2O + thiomethyl-sulphoxide-acetaminophen-glucuronide => D-glucuronate + thiomethyl-sulphoxide-conjugate-acetaminophen in the cytosol. thiomethyl-sulphoxide-acetaminophen-glucuronide beta-glucuronidase, encoded by 749549.3.5263_56.peg.
- 2 S-Adenosyl-L-homocysteine + Eltrombopag M3 (Glucuronide Conjugate) + 4 H+ + 2 NADH => 2 S-Adenosyl-L-methionine + D-glucuronate + 2 NAD+ + Sb-611855 (Intermediate Of M3) in the cytosol. Eltrombopag M3 (Glucuronide Conjugate) beta-glucuronidase, encoded by 749549.3.5263_56.peg.
- S-Adenosyl-L-methionine + glucuronide-conjugate of 3-methoxy-acetaminophen + H2O => 3-methoxy-acetaminophen + S-Adenosyl-L-homocysteine + D-glucuronate + H+ in the cytosol. glucuronide-conjugate of 3-methoxy-acetaminophen beta-glucuronidase, encoded by 749549.3.5263_56.peg.